Nucleotide metabolism - Pseudodesulfovibrio piezophilus
KEGG pathway dpi01232
Organism: Pseudodesulfovibrio piezophilus (Prokaryotes > Bacteria > Thermodesulfobacteriota > Pseudodesulfovibrio)
Derived from the reference map by orthology, which does not show that the pathway is active here.
Class: Pathway map

[Guanine ribonucleotide biosynthesis, IMP => GDP,GTP (module M00050, complete in this genome)]
1. IMP => Xanthosine 5'-phosphate. IMP + NAD+ + H2O <=> Xanthosine 5'-phosphate + NADH + H+ (R01130, EC 1.1.1.205). Catalysed by IMP dehydrogenase: guaB (BN4_20375).
2. Xanthosine 5'-phosphate => GMP. ATP + Xanthosine 5'-phosphate + Ammonia <=> AMP + Diphosphate + GMP (R01230, EC 6.3.5.2). Catalysed by GMP synthase (glutamine-hydrolysing): BN4_12548, guaA (BN4_20376). Alternatively: ATP + Xanthosine 5'-phosphate + L-Glutamine + H2O <=> AMP + Diphosphate + GMP + L-Glutamate (R01231, EC 6.3.5.2). Catalysed by GMP synthase (glutamine-hydrolysing): BN4_12548, guaA.
3. GMP <=> GDP. ATP + GMP <=> ADP + GDP (R00332, EC 2.7.4.8). Catalysed by guanylate kinase: gmk (BN4_20414).
4. GDP <=> GTP. ATP + GDP <=> ADP + GTP (R00330, EC 2.7.4.6). Catalysed by nucleoside-diphosphate kinase: ndk (BN4_10517).

[Pyrimidine ribonucleotide biosynthesis, UMP => UDP/UTP,CDP/CTP (module M00052, complete in this genome)]
1. UMP <=> UDP. ATP + UMP <=> ADP + UDP (R00158, EC 2.7.4.22). Catalysed by uridylate kinase: pyrH (BN4_10008).
2. UDP <=> UTP. ATP + UDP <=> ADP + UTP (R00156, EC 2.7.4.6). Catalysed by nucleoside-diphosphate kinase: ndk.
3. UTP => CTP. ATP + UTP + Ammonia <=> ADP + Orthophosphate + CTP (R00571, EC 6.3.4.2). Catalysed by CTP synthase: pyrG (BN4_10555). Alternatively: ATP + UTP + L-Glutamine + H2O <=> ADP + Orthophosphate + CTP + L-Glutamate (R00573, EC 6.3.4.2). Catalysed by CTP synthase: pyrG.
4. CTP <=> CDP. ATP + CDP <=> ADP + CTP (R00570, EC 2.7.4.6). Catalysed by nucleoside-diphosphate kinase: ndk.

[Adenine ribonucleotide biosynthesis, IMP => ADP,ATP (module M00049, complete in this genome)]
1. IMP => N6-(1,2-Dicarboxyethyl)-AMP. GTP + IMP + L-Aspartate <=> GDP + Orthophosphate + N6-(1,2-Dicarboxyethyl)-AMP (R01135, EC 6.3.4.4). Catalysed by adenylosuccinate synthase: purA (BN4_20299).
2. N6-(1,2-Dicarboxyethyl)-AMP => AMP. N6-(1,2-Dicarboxyethyl)-AMP <=> Fumarate + AMP (R01083, EC 4.3.2.2). Catalysed by adenylosuccinate lyase: purB (BN4_11506).
3. AMP <=> ADP. ATP + AMP <=> 2 ADP (R00127, EC 2.7.4.3). Catalysed by adenylate kinase: adk (BN4_10720).
4. ADP <=> ATP. ATP + NDP <=> ADP + Nucleoside triphosphate (R00331, EC 2.7.4.6). Catalysed by nucleoside-diphosphate kinase: ndk.

[Deoxyribonucleotide biosynthesis, ADP/GDP/CDP/UDP => dATP/dGTP/dCTP/dUTP (module M00053, partly present)]
1. ADP => dADP. dADP + Thioredoxin disulfide + H2O <=> Thioredoxin + ADP (R02017, EC 1.17.4.1). Catalysed by ribonucleoside-diphosphate reductase alpha chain: BN4_12533.
2. dADP <=> dATP. ATP + dADP <=> ADP + dATP (R01137, EC 2.7.4.6). Catalysed by nucleoside-diphosphate kinase: ndk.
3. New starting compound: GDP => dGDP. dGDP + Thioredoxin disulfide + H2O <=> GDP + Thioredoxin (R02019, EC 1.17.4.1). Catalysed by ribonucleoside-diphosphate reductase alpha chain: BN4_12533.
4. dGDP <=> dGTP. ATP + dGDP <=> ADP + dGTP (R01857, EC 2.7.4.6). Catalysed by nucleoside-diphosphate kinase: ndk.
5. New starting compound: CDP => dCDP. dCDP + Thioredoxin disulfide + H2O <=> Thioredoxin + CDP (R02024, EC 1.17.4.1). Catalysed by ribonucleoside-diphosphate reductase alpha chain: BN4_12533.
6. dCDP <=> dCTP. ATP + dCDP <=> ADP + dCTP (R02326, EC 2.7.4.6). Catalysed by nucleoside-diphosphate kinase: ndk.
7. New starting compound: UDP <=> dUDP. dUDP + Thioredoxin disulfide + H2O <=> Thioredoxin + UDP (R02018, EC 1.17.4.1). Catalysed by ribonucleoside-diphosphate reductase alpha chain: BN4_12533.
8. dUDP <=> dUTP. ATP + dUDP <=> ADP + dUTP (R02331, EC 2.7.4.6). Catalysed by nucleoside-diphosphate kinase: ndk.

[Pyrimidine deoxyribonucleotide biosynthesis, UDP => dTTP (module M00938, partly present)]
1. UDP <=> dUDP. Reaction R02018 (BN4_12533), as in step 7 of module M00053.
2. dUDP <=> dUTP. Reaction R02331 (ndk), as in step 8 of module M00053.
3. dUTP => dUMP. dUTP + H2O <=> dUMP + Diphosphate (R02100, EC 3.6.1.23). Catalysed by dUTP diphosphatase: dut (BN4_10505).
4. dUMP => dTMP. 5,10-Methylenetetrahydrofolate + dUMP + NADPH + H+ <=> Tetrahydrofolate + dTMP + NADP+ (R06613, EC 2.1.1.148). Catalysed by thymidylate synthase (FAD): thyX (BN4_20531).
5. dTMP => dTDP. ATP + dTMP <=> ADP + dTDP (R02094, EC 2.7.4.9). Catalysed by dTMP kinase: tmk (BN4_10490).
6. dTDP <=> dTTP. ATP + dTDP <=> ADP + dTTP (R02093, EC 2.7.4.6). Catalysed by nucleoside-diphosphate kinase: ndk.

[Adenine ribonucleotide degradation, AMP => Urate (module M00958, partly present)]
1. AMP => IMP. Reaction R00181. No gene is listed for this step.
2. IMP => Inosine. IMP + H2O <=> Inosine + Orthophosphate (R01126, EC 3.1.3.5). Catalysed by 5'/3'-nucleotidase: surE (BN4_10487).
3. From the substrate of step 1: AMP => Adenosine. AMP + H2O <=> Adenosine + Orthophosphate (R00183, EC 3.1.3.5). Catalysed by 5'/3'-nucleotidase: surE.
4. Adenosine => Inosine. Adenosine + H2O <=> Inosine + Ammonia (R01560, EC 3.5.4.4). Catalysed by purine-nucleoside/S-methyl-5'-thioadenosine phosphorylase / adenosine deaminase: BN4_12146.
5. Inosine <=> Hypoxanthine. Inosine + Orthophosphate <=> Hypoxanthine + alpha-D-Ribose 1-phosphate (R01863, EC 2.4.2.1). Catalysed by purine-nucleoside phosphorylase: punA (BN4_10260); purine-nucleoside/S-methyl-5'-thioadenosine phosphorylase / adenosine deaminase: BN4_12146; purine/pyrimidine-nucleoside phosphorylase: BN4_11553.
6. Hypoxanthine => Xanthine. Hypoxanthine + NAD+ + H2O <=> Xanthine + NADH + H+ (R01768, EC 1.17.1.4). Catalysed by xanthine dehydrogenase small subunit: BN4_11184.
7. Xanthine => Urate. Xanthine + NAD+ + H2O <=> Urate + NADH + H+ (R02103, EC 1.17.1.4). Catalysed by xanthine dehydrogenase small subunit: BN4_11184.

[Guanine ribonucleotide degradation, GMP => Urate (module M00959, partly present)]
1. GMP => Guanosine. GMP + H2O <=> Guanosine + Orthophosphate (R01227, EC 3.1.3.5). Catalysed by 5'/3'-nucleotidase: surE.
2. Guanosine <=> Guanine. Guanosine + Orthophosphate <=> Guanine + alpha-D-Ribose 1-phosphate (R02147, EC 2.4.2.1). Catalysed by purine-nucleoside phosphorylase: punA; purine-nucleoside/S-methyl-5'-thioadenosine phosphorylase / adenosine deaminase: BN4_12146; purine/pyrimidine-nucleoside phosphorylase: BN4_11553.
3. Guanine => Xanthine. Reaction R01676. No gene is listed for this step.
4. Xanthine => Urate. Reaction R02103 (BN4_11184), as in step 7 of module M00958.

[Further reactions]
* Adenine <=> AMP. AMP + Diphosphate <=> Adenine + 5-Phospho-alpha-D-ribose 1-diphosphate (R00190, EC 2.4.2.7). Catalysed by adenine phosphoribosyltransferase: apt (BN4_10528).
* Hypoxanthine => IMP. IMP + Diphosphate <=> Hypoxanthine + 5-Phospho-alpha-D-ribose 1-diphosphate (R01132, EC 2.4.2.8). Catalysed by hypoxanthine phosphoribosyltransferase: hpt (BN4_12551).
* dGTP => Deoxyguanosine. dGTP + H2O <=> Deoxyguanosine + Triphosphate (R01856, EC 3.1.5.1). Catalysed by dGTPase: BN4_10238.
* dGMP => Deoxyguanosine. dGMP + H2O <=> Deoxyguanosine + Orthophosphate (R01968, EC 3.1.3.5). Catalysed by 5'/3'-nucleotidase: surE.
* Deoxyguanosine <=> Guanine. Deoxyguanosine + Orthophosphate <=> Guanine + 2-Deoxy-D-ribose 1-phosphate (R01969, EC 2.4.2.1). Catalysed by purine-nucleoside phosphorylase: punA.
* Guanine => GMP. GMP + Diphosphate <=> Guanine + 5-Phospho-alpha-D-ribose 1-diphosphate (R01229, EC 2.4.2.22, 2.4.2.8). Catalysed by hypoxanthine phosphoribosyltransferase: hpt; xanthine phosphoribosyltransferase: gpt (BN4_10231).
* dGMP <=> dGDP. ATP + dGMP <=> ADP + dGDP (R02090, EC 2.7.4.8). Catalysed by guanylate kinase: gmk.
* Uracil => UMP. UMP + Diphosphate <=> Uracil + 5-Phospho-alpha-D-ribose 1-diphosphate (R00966, EC 2.4.2.9). Catalysed by uracil phosphoribosyltransferase: upp (BN4_20385); pyrimidine operon attenuation protein / uracil phosphoribosyltransferase: pyrR (BN4_12786).
* UMP => Uridine. UMP + H2O <=> Uridine + Orthophosphate (R00963, EC 3.1.3.5). Catalysed by 5'/3'-nucleotidase: surE.
* Uridine <=> Uracil. Uridine + Orthophosphate <=> Uracil + alpha-D-Ribose 1-phosphate (R01876, EC 2.4.2.2). Catalysed by purine/pyrimidine-nucleoside phosphorylase: BN4_11553.
* CMP => Cytidine. CMP + H2O <=> Cytidine + Orthophosphate (R00511, EC 3.1.3.5). Catalysed by 5'/3'-nucleotidase: surE.
* CMP <=> CDP. ATP + CMP <=> ADP + CDP (R00512, EC 2.7.4.25). Catalysed by CMP/dCMP kinase: cmk (BN4_11794).
* Cytidine <=> Cytosine. Cytidine + Orthophosphate <=> Cytosine + alpha-D-Ribose 1-phosphate (R02296, EC 2.4.2.2). Catalysed by purine/pyrimidine-nucleoside phosphorylase: BN4_11553.
* dCMP => dUMP. dCMP + H2O <=> dUMP + Ammonia (R01663, EC 3.5.4.12). Catalysed by dCMP deaminase: BN4_11630.
* dUMP => dUDP. ATP + dUMP <=> ADP + dUDP (R02098, EC 2.7.4.9). Catalysed by dTMP kinase: tmk.
* dUMP => Deoxyuridine. dUMP + H2O <=> Deoxyuridine + Orthophosphate (R02102, EC 3.1.3.5). Catalysed by 5'/3'-nucleotidase: surE.
* dCMP => Deoxycytidine. dCMP + H2O <=> Deoxycytidine + Orthophosphate (R01664, EC 3.1.3.5). Catalysed by 5'/3'-nucleotidase: surE.
* dCMP <=> dCDP. ATP + dCMP <=> ADP + dCDP (R01665, EC 2.7.4.25). Catalysed by CMP/dCMP kinase: cmk.
* dTMP => Thymidine. dTMP + H2O <=> Thymidine + Orthophosphate (R01569, EC 3.1.3.5). Catalysed by 5'/3'-nucleotidase: surE.
* Thymidine <=> Thymine. Thymidine + Orthophosphate <=> Thymine + 2-Deoxy-D-ribose 1-phosphate (R01570, EC 2.4.2.2). Catalysed by purine/pyrimidine-nucleoside phosphorylase: BN4_11553.
* dTTP => dTMP. dTTP + H2O <=> dTMP + Diphosphate (R11323, EC 3.6.1.9, 3.6.1.-). Catalysed by nucleoside triphosphate diphosphatase: BN4_10619; nucleoside triphosphate pyrophosphatase: BN4_10224.
* Adenosine <=> AMP. ATP + Adenosine <=> ADP + AMP (R00185, EC 2.7.1.20). Catalysed by adenosine kinase: BN4_10212.
* Adenosine <=> Adenine. Adenosine + Orthophosphate <=> Adenine + alpha-D-Ribose 1-phosphate (R01561, EC 2.4.2.1). Catalysed by purine-nucleoside phosphorylase: punA; purine-nucleoside/S-methyl-5'-thioadenosine phosphorylase / adenosine deaminase: BN4_12146; purine/pyrimidine-nucleoside phosphorylase: BN4_11553.
* Xanthine => Xanthosine 5'-phosphate. Xanthosine 5'-phosphate + Diphosphate <=> Xanthine + 5-Phospho-alpha-D-ribose 1-diphosphate (R02142, EC 2.4.2.22, 2.4.2.8). Catalysed by hypoxanthine phosphoribosyltransferase: hpt; xanthine phosphoribosyltransferase: gpt.
* Xanthosine 5'-phosphate => Xanthosine. Xanthosine 5'-phosphate + H2O <=> Xanthosine + Orthophosphate (R02719, EC 3.1.3.5). Catalysed by 5'/3'-nucleotidase: surE.
* Xanthosine <=> Xanthine. Xanthosine + Orthophosphate <=> Xanthine + alpha-D-Ribose 1-phosphate (R02297, EC 2.4.2.1). Catalysed by purine-nucleoside phosphorylase: punA; purine/pyrimidine-nucleoside phosphorylase: BN4_11553.
* ATP => AMP. ATP + H2O <=> AMP + Diphosphate (R00087, EC 3.6.1.9). Catalysed by nucleoside triphosphate diphosphatase: BN4_10619.
* ATP => dATP. ATP + Formate <=> dATP + CO2 + H2O (R11634, EC 1.1.98.6). Catalysed by ribonucleoside-triphosphate reductase (formate): BN4_11370, BN4_12819.
* GTP => GMP. GTP + H2O <=> GMP + Diphosphate (R00426, EC 3.6.1.9). Catalysed by nucleoside triphosphate diphosphatase: BN4_10619.
* GTP => dGTP. GTP + Formate <=> dGTP + CO2 + H2O (R11633, EC 1.1.98.6). Catalysed by ribonucleoside-triphosphate reductase (formate): BN4_11370, BN4_12819.
* UTP => UMP. UTP + H2O <=> UMP + Diphosphate (R00662, EC 3.6.1.9, 3.6.1.-). Catalysed by nucleoside triphosphate diphosphatase: BN4_10619; nucleoside triphosphate pyrophosphatase: BN4_10224.
* UTP => dUTP. UTP + Formate <=> dUTP + CO2 + H2O (R11635, EC 1.1.98.6). Catalysed by ribonucleoside-triphosphate reductase (formate): BN4_11370, BN4_12819.
* CTP => CMP. CTP + H2O <=> CMP + Diphosphate (R00515, EC 3.6.1.9, 3.6.1.-). Catalysed by nucleoside triphosphate diphosphatase: BN4_10619; nucleoside triphosphate pyrophosphatase: BN4_10224.
* CTP => dCTP. CTP + Formate <=> dCTP + CO2 + H2O (R11636, EC 1.1.98.6). Catalysed by ribonucleoside-triphosphate reductase (formate): BN4_11370, BN4_12819.
* XTP => Xanthosine 5'-phosphate. XTP + H2O <=> Xanthosine 5'-phosphate + Diphosphate (R02720, EC 3.6.1.66). Catalysed by XTP/dITP diphosphohydrolase: BN4_11742.
* dIDP <=> dITP. ATP + dIDP <=> ADP + dITP (R03530, EC 2.7.4.6). Catalysed by nucleoside-diphosphate kinase: ndk.
* dITP => 2'-Deoxyinosine 5'-phosphate. dITP + H2O <=> 2'-Deoxyinosine 5'-phosphate + Diphosphate (R03531, EC 3.6.1.66). Catalysed by XTP/dITP diphosphohydrolase: BN4_11742.
* 2'-Deoxyinosine 5'-phosphate => Deoxyinosine. 2'-Deoxyinosine 5'-phosphate + H2O <=> Deoxyinosine + Orthophosphate (R12958, EC 3.1.3.5). Catalysed by 5'/3'-nucleotidase: surE.
* Deoxyinosine <=> Hypoxanthine. Deoxyinosine + Orthophosphate <=> Hypoxanthine + 2-Deoxy-D-ribose 1-phosphate (R02748, EC 2.4.2.1). Catalysed by purine-nucleoside phosphorylase: punA.
* IDP <=> ITP. ATP + IDP <=> ADP + ITP (R00722, EC 2.7.4.6). Catalysed by nucleoside-diphosphate kinase: ndk.
* dAMP <=> dADP. ATP + dAMP <=> ADP + dADP (R01547, EC 2.7.4.3). Catalysed by adenylate kinase: adk.
* dAMP => Deoxyadenosine. dAMP + H2O <=> Deoxyadenosine + Orthophosphate (R02088, EC 3.1.3.5). Catalysed by 5'/3'-nucleotidase: surE.
* Deoxyadenosine <=> Adenine. Deoxyadenosine + Orthophosphate <=> Adenine + 2-Deoxy-D-ribose 1-phosphate (R02557, EC 2.4.2.1). Catalysed by purine-nucleoside phosphorylase: punA.

[Modules complete in this genome]
* Adenine ribonucleotide biosynthesis, IMP => ADP,ATP (M00049)
* Guanine ribonucleotide biosynthesis, IMP => GDP,GTP (M00050)
* Pyrimidine ribonucleotide biosynthesis, UMP => UDP/UTP,CDP/CTP (M00052)
